One subsystem of AGORA2 Bifidobacterium animalis lactis CNCM I 2494, a genome-scale metabolic model of Bifidobacterium animalis lactis CNCM I 2494, version 2.01: 138 reactions and 99 genes.

- ATP + H2O -> ADP + H+ + phosphate in the cytosol. Demand for ATP, Cytosolic, no gene assigned.
- -> DNA replication in the cytosol. DNA replication, encoded by 1042403.6.peg.6 and 1042403.6.peg.5 and 1042403.6.peg.602 and 1042403.6.peg.770 and (1042403.6.peg.1293 or 1042403.6.peg.1241) and (1042403.6.peg.545 or 1042403.6.peg.1500) and 1042403.6.peg.231 and 1042403.6.peg.1110 and 1042403.6.peg.229 and 1042403.6.peg.1 and 1042403.6.peg.218 and 1042403.6.peg.952 and 1042403.6.peg.2 and 1042403.6.peg.649 and 1042403.6.peg.714 and 1042403.6.peg.1103.
- -> Protein biosynthesis in the cytosol. Protein biosynthesis, encoded by 1042403.6.peg.449 and 1042403.6.peg.412 and 1042403.6.peg.413 and 1042403.6.peg.409 and 1042403.6.peg.399 and 1042403.6.peg.1499 and 1042403.6.peg.282 and 1042403.6.peg.410 and 1042403.6.peg.401 and 1042403.6.peg.400 and (1042403.6.peg.533 or 1042403.6.peg.518) and 1042403.6.peg.837 and 1042403.6.peg.72 and 1042403.6.peg.733 and 1042403.6.peg.313 and 1042403.6.peg.633 and 1042403.6.peg.405 and 1042403.6.peg.767 and 1042403.6.peg.785 and 1042403.6.peg.421 and 1042403.6.peg.732 and 1042403.6.peg.1478 and 1042403.6.peg.745 and 1042403.6.peg.506 and 1042403.6.peg.415 and 1042403.6.peg.650 and 1042403.6.peg.685 and 1042403.6.peg.388 and 1042403.6.peg.402 and 1042403.6.peg.1630 and 1042403.6.peg.389 and 1042403.6.peg.365 and 1042403.6.peg.269 and 1042403.6.peg.1170 and 1042403.6.peg.1169 and 1042403.6.peg.289 and 1042403.6.peg.436 and 1042403.6.peg.420 and 1042403.6.peg.398 and 1042403.6.peg.1501 and 1042403.6.peg.406 and 1042403.6.peg.407 and 1042403.6.peg.1303 and 1042403.6.peg.632 and 1042403.6.peg.1543 and 1042403.6.peg.403 and 1042403.6.peg.408 and 1042403.6.peg.411 and 1042403.6.peg.1477 and 1042403.6.peg.414 and 1042403.6.peg.686 and 1042403.6.peg.946 and 1042403.6.peg.244 and 1042403.6.peg.1469 and 1042403.6.peg.1479 and 1042403.6.peg.322 and 1042403.6.peg.334 and 1042403.6.peg.397 and 1042403.6.peg.404 and 1042403.6.peg.902 and 1042403.6.peg.951 and 1042403.6.peg.1498 and 1042403.6.peg.366 and 1042403.6.peg.1427 and 1042403.6.peg.396 and 1042403.6.peg.304 and 1042403.6.peg.419 and 1042403.6.peg.377 and 1042403.6.peg.277 and 1042403.6.peg.423 and 1042403.6.peg.314.
- -> RNA transcription in the cytosol. RNA transcription, encoded by 1042403.6.peg.1617 and 1042403.6.peg.1111 and 1042403.6.peg.1629 and 1042403.6.peg.422 and 1042403.6.peg.274 and 1042403.6.peg.1355 and 1042403.6.peg.288 and 1042403.6.peg.1356 and 1042403.6.peg.426.
Boundary reactions, cytosol, leaves the system: glycolaldehyde; cardiolipin (tetraoctadecanoyl, n-C18:0); cardiolipin (14-methyl-hexadecanoyl, anteiso-C17); cardiolipin (15-methyl-hexadecanoyl, iso-C17); KDO(2)-lipid IV(A) with laurate; teichuronic acid (GlcA + GalNac, 45 repeating unit).
Boundary reactions, cytosol, both ways: 4,5-dihydroxy-2,3-pentanedione; Produced biomass; Peptidoglycan polymer (n-1 subunits).
Boundary reactions, extracellular space, both ways: meso-2,6-Diaminoheptanedioate; 4-Aminobenzoate; 5-Methyltetrahydrofolate; chenodeoxycholate; lithocholate; taurolithocholate; L-cysteate(1-); Glycodeoxycholic Acid; Acetate; Acetaldehyde; L-alanyl-L-aspartate; L-alanyl-L-glutamine; L-alanyl-L-glutamate; L-alanylglycine; L-alanyl-L-histidine; L-alanyl-L-leucine; L-alanyl-L-threonine; L-arabinose; Arabinotriose; L-arginine; L-asparagine; Biotin; butanesulfonate; calcium(2+); Cadmium; L-cysteinylglycine; Cholate; Chloride; Carbon dioxide; Co2+; cytosine; Cu2+; deoxycholic acid; Dextrin; glycochenodeoxycholate; ethanesulfonate; Ethanol; Fe2+; Fe3+; Folate; Formate; Fumarate; D-Galactosamine; glycocholate; D-glucose; L-glutamine; Glycine; Glycyl-L-asparagine; Glycyl-L-aspartate; Glycerol; Gly-Cys; Glycyl-L-glutamine; Glycyl-L-glutamate; Glycylleucine; Glycyl-L-methionine; Glycylphenylalanine; Glycylproline; Glycyl-L-tyrosine; proton; Water; hexanesulfonate; Hg2+; L-histidine; Hypoxanthine; L-isoleucine; Isethionic acid; potassium; L-lactate; Lactose; L-leucine; L-lysine; Maltose; Maltohexaose; maltotriose; mannotriose (beta-1,4); Melibiose; D-Methionine; L-methionine; L-methionyl-L-alanine; L-Methionine Sulfoxide; magnesium; Mn2+; 3-(n-Morpholino)Propanesulfonic Acid; Menaquinone 8; methanesulfonate; Sodium; Nicotinate; Ammonium; O2; octadecanoate (n-C18:0); Ornithine; Lead; L-phenylalanine; Protoheme; hydrogenphosphate; (R)-Pantothenate; L-proline; Pyridoxamine; Pyridoxal; Pyridoxine; Raffinose; D-ribose; Riboflavin; Siroheme; sulfate; Spermidine; Stachyose; Succinate; Sucrose; sulfoacetate; Taurine; taurocholate; taurochenodeoxycholate; Taurodeoxycholic acid; 5,6,7,8-Tetrahydrofolate; Thiamin; L-tryptophan; L-tyrosine; uracil; Urea; Uridine; L-valine; Xanthine; aldehydo-D-xylose; Zinc.

Genes: 1042403.6.peg.6, 1042403.6.peg.5, 1042403.6.peg.602, 1042403.6.peg.770, 1042403.6.peg.1293, 1042403.6.peg.1241, 1042403.6.peg.545, 1042403.6.peg.1500, 1042403.6.peg.231, 1042403.6.peg.1110, 1042403.6.peg.229, 1042403.6.peg.1, 1042403.6.peg.218, 1042403.6.peg.952, 1042403.6.peg.2, 1042403.6.peg.649, 1042403.6.peg.714, 1042403.6.peg.1103, 1042403.6.peg.449, 1042403.6.peg.412, 1042403.6.peg.413, 1042403.6.peg.409, 1042403.6.peg.399, 1042403.6.peg.1499, 1042403.6.peg.282, 1042403.6.peg.410, 1042403.6.peg.401, 1042403.6.peg.400, 1042403.6.peg.533, 1042403.6.peg.518, 1042403.6.peg.837, 1042403.6.peg.72, 1042403.6.peg.733, 1042403.6.peg.313, 1042403.6.peg.633, 1042403.6.peg.405, 1042403.6.peg.767, 1042403.6.peg.785, 1042403.6.peg.421, 1042403.6.peg.732, 1042403.6.peg.1478, 1042403.6.peg.745, 1042403.6.peg.506, 1042403.6.peg.415, 1042403.6.peg.650, 1042403.6.peg.685, 1042403.6.peg.388, 1042403.6.peg.402, 1042403.6.peg.1630, 1042403.6.peg.389, 1042403.6.peg.365, 1042403.6.peg.269, 1042403.6.peg.1170, 1042403.6.peg.1169, 1042403.6.peg.289, 1042403.6.peg.436, 1042403.6.peg.420, 1042403.6.peg.398, 1042403.6.peg.1501, 1042403.6.peg.406, 1042403.6.peg.407, 1042403.6.peg.1303, 1042403.6.peg.632, 1042403.6.peg.1543, 1042403.6.peg.403, 1042403.6.peg.408, 1042403.6.peg.411, 1042403.6.peg.1477, 1042403.6.peg.414, 1042403.6.peg.686, 1042403.6.peg.946, 1042403.6.peg.244, 1042403.6.peg.1469, 1042403.6.peg.1479, 1042403.6.peg.322, 1042403.6.peg.334, 1042403.6.peg.397, 1042403.6.peg.404, 1042403.6.peg.902, 1042403.6.peg.951, 1042403.6.peg.1498, 1042403.6.peg.366, 1042403.6.peg.1427, 1042403.6.peg.396, 1042403.6.peg.304, 1042403.6.peg.419, 1042403.6.peg.377, 1042403.6.peg.277, 1042403.6.peg.423, 1042403.6.peg.314, 1042403.6.peg.1617, 1042403.6.peg.1111, 1042403.6.peg.1629, 1042403.6.peg.422, 1042403.6.peg.274, 1042403.6.peg.1355, 1042403.6.peg.288, 1042403.6.peg.1356, 1042403.6.peg.426

Subsystem: Exchange/demand reaction